# Cardiolipin Biosynthesis CL(8:0/16:0/19:0/25:0) (SMP0234452)

Organism: Homo sapiens
Category: Metabolite Pathway / Metabolic

## Reactions among these elements
1. Dihydroxyacetone phosphate + NADH => Glycerol 3-phosphate + NAD; catalysed by Glycerol-3-phosphate dehydrogenase [NAD(+)], cytoplasmic (GPD1)
2. Octanoyl-CoA + Glycerol 3-phosphate => Coenzyme A + LysoPA(8:0/0:0); catalysed by Glycerol-3-phosphate acyltransferase (GPAM)

## Proteins
Glycerol-3-phosphate dehydrogenase [NAD(+)], cytoplasmic (GPD1, P21695); 1-Acyl-sn-glycerol-3-phosphate acyltransferase epsilon (AGPAT5, Q9NUQ2); Phosphatidate cytidylyltransferase 2 (CDS2, O95674); CDP-diacylglycerol--glycerol-3-phosphate 3-phosphatidyltransferase, mitochondrial (PGS1, Q32NB8); Phosphatidylglycerophosphatase and protein-tyrosine phosphatase 1 (PTPMT1, Q8WUK0); Cardiolipin synthase (CRLS1, Q9UJA2); Glycerol-3-phosphate acyltransferase

## Genes in the diagram
GPAM

## Metabolites
Coenzyme A; Cytidine monophosphate; Cytidine triphosphate; Dihydroxyacetone phosphate; Glycerol 3-phosphate; Hydrogen Ion; LysoPA(8:0/0:0); NAD; NADH; Octanoyl-CoA; PA(8:0/16:0); PG(16:0/16:0); Phosphate; Pyrophosphate; Water

## Summary
Cardiolipin (CL) is an important component of the inner mitochondrial membrane where it constitutes about 20% of the total lipid composition. It is essential for the optimal function of numerous enzymes that are involved in mitochondrial energy metabolism (Wikipedia). Cardiolipin biosynthesis occurs mainly in the mitochondria, but there also exists an alternative synthesis route for CDP-diacylglycerol that takes place in the endoplasmic reticulum. This second route may supplement this pathway. All membrane-localized enzymes are coloured dark green in the image. First, dihydroxyacetone phosphate (or glycerone phosphate) from glycolysis is used by the cytosolic enzyme glycerol-3-phosphate dehydrogenase [NAD(+)] to synthesize sn-glycerol 3-phosphate. Second, the mitochondrial outer membrane enzyme glycerol-3-phosphate acyltransferase esterifies an acyl-group to the sn-1 position of sn-glycerol 3-phosphate to form 1-acyl-sn-glycerol 3-phosphate (lysophosphatidic acid or LPA). Third, the enzyme 1-acyl-sn-glycerol-3-phosphate acyltransferase converts LPA into phosphatidic acid (PA or 1,2-diacyl-sn-glycerol 3-phosphate) by esterifying an acyl-group to the sn-2 position of the glycerol backbone. PA is then transferred to the inner mitochondrial membrane to continue cardiolipin synthesis. Fourth, magnesium-dependent phosphatidate cytidylyltransferase catalyzes the conversion of PA into CDP-diacylglycerol. Fifth, CDP-diacylglycerol--glycerol-3-phosphate 3-phosphatidyltransferase synthesizes phosphatidylglycerophosphate (PGP). Sixth, phosphatidylglycerophosphatase and protein-tyrosine phosphatase dephosphorylates PGP to form phosphatidylglycerol (PG). Last, cardiolipin synthase catalyzes the synthesis of cardiolipin by transferring a phosphatidyl group from a second CDP-diacylglycerol to PG. It requires a divalent metal cation cofactor.

## References
PMID 16678169, PMID 21173190, PMID 22409430, PMID 18238778, PMID 24549054, PMID 7772607, PMID 14702039, PMID 17974005